Clostridium_innocuum_HFG2 (aitorres2/Analysis-of-Metabolic-Interactions-in-a-Synthetic-Consortium-Including-Butyrogenic-Gut-Microbes): cis-genanyl-CoA degradation
Organism: [Clostridium] innocuum
4 reactions.

1. 3-hydroxy-3-(4-methylpent-3-en-1-yl)glutaryl-CoA acetate-lyase (7-methyl-3-oxooct-6-enoyl-CoA-forming), EC 4.1.3.4
   3-Hydroxy-3-(4-methylpent-3-en-1-yl)glutaryl-CoA <=> Acetate + 7-Methyl-3-oxo-6-octenoyl-CoA  (cytosol)
   KEGG R08090; MetaNetX MNXR111669

2. Acetate:CoA ligase (AMP-forming), EC 6.2.1.1
   ATP + CoA + Acetate => PPi + H+ + AMP + Acetyl-CoA  (cytosol)
   KEGG R00235; MetaNetX MNXR95413

3. ATP:acetate adenylyltransferase, EC 6.2.1.1
   ATP + Acetate => PPi + Acetyl adenylate  (cytosol)
   KEGG R00316; MetaNetX MNXR105307

4. acetyl adenylate:CoA acetyltransferase, EC 6.2.1.1
   CoA + Acetyl adenylate => H+ + AMP + Acetyl-CoA  (cytosol)
   KEGG R00236; MetaNetX MNXR105304